Cardiolipin Biosynthesis CL(14:0/18:0/18:3(6Z,9Z,12Z)/18:3(6Z,9Z,12Z)) (SMP0083033, PW084051)

Organism: Caenorhabditis elegans
Category: Metabolic

Description:
Cardiolipin (CL) is an important component of the inner mitochondrial membrane where it constitutes about 20% of the total lipid composition. It is essential for the optimal function of numerous enzymes that are involved in mitochondrial energy metabolism (Wikipedia). Cardiolipin biosynthesis occurs mainly in the mitochondria, but there also exists an alternative synthesis route for CDP-diacylglycerol that takes place in the endoplasmic reticulum. This second route may supplement this pathway. All membrane-localized enzymes are coloured dark green in the image. First, dihydroxyacetone phosphate (or glycerone phosphate) from glycolysis is used by the cytosolic enzyme glycerol-3-phosphate dehydrogenase [NAD(+)] to synthesize sn-glycerol 3-phosphate. Second, the mitochondrial outer membrane enzyme glycerol-3-phosphate acyltransferase esterifies an acyl-group to the sn-1 position of sn-glycerol 3-phosphate to form 1-acyl-sn-glycerol 3-phosphate (lysophosphatidic acid or LPA). Third, the enzyme 1-acyl-sn-glycerol-3-phosphate acyltransferase converts LPA into phosphatidic acid (PA or 1,2-diacyl-sn-glycerol 3-phosphate) by esterifying an acyl-group to the sn-2 position of the glycerol backbone. PA is then transferred to the inner mitochondrial membrane to continue cardiolipin synthesis. Fourth, magnesium-dependent phosphatidate cytidylyltransferase catalyzes the conversion of PA into CDP-diacylglycerol. Fifth, CDP-diacylglycerol--glycerol-3-phosphate 3-phosphatidyltransferase synthesizes phosphatidylglycerophosphate (PGP). Sixth, phosphatidylglycerophosphatase and protein-tyrosine phosphatase dephosphorylates PGP to form phosphatidylglycerol (PG). Last, cardiolipin synthase catalyzes the synthesis of cardiolipin by transferring a phosphatidyl group from a second CDP-diacylglycerol to PG.

Reactions and transport:
1. NADH + Dihydroxyacetone phosphate + Hydrogen Ion => NAD + Glycerol 3-phosphate; catalyst: Glycerol-3-phosphate dehydrogenase [NAD(+)], cytoplasmic (gpdh-2)
2. Tetradecanoyl-CoA + Glycerol 3-phosphate => Coenzyme A + LPA(14:0/0:0); catalyst: Probable glycerol-3-phosphate acyltransferase, mitochondrial (acl-6)
3. Stearoyl-CoA + LPA(14:0/0:0) => Coenzyme A + PA(14:0/18:0); catalyst: Putative 1-acyl-sn-glycerol-3-phosphate acyltransferase acl-1 (acl-1)
4. Transport: PA(14:0/18:0) [Mitochondrial Outer Membrane] => PA(14:0/18:0) [Mitochondrial Inner Membrane]
5. Cytidine triphosphate + PA(14:0/18:0) => CDP-DG(14:0/18:0) + Pyrophosphate; catalyst: Phosphatidate cytidylyltransferase (cdgs-1); EC 2.7.7.41
6. CDP-DG(14:0/18:0) + Glycerol 3-phosphate => Cytidine monophosphate + PGP(14:0/18:0); catalyst: CDP-diacylglycerol--glycerol-3-phosphate 3-phosphatidyltransferase (pgs-1); EC 2.7.8.5
7. Water + PGP(14:0/18:0) => PG(14:0/18:0) + Phosphate; catalyst: Uncharacterized protein (F13D11.3)
8. CDP-DG(18:3(6Z,9Z,12Z)/18:3(6Z,9Z,12Z)) + PG(14:0/18:0) => Cytidine monophosphate + CL(14:0/18:0/18:3(6Z,9Z,12Z)/18:3(6Z,9Z,12Z)); catalyst: Probable cardiolipin synthase (CMP-forming) (crls-1)

Linked pathways:
Glycolysis via Dihydroxyacetone phosphate

Proteins:
Probable glycerol-3-phosphate dehydrogenase 2 (gpdh-2, P34517); Probable cardiolipin synthase (CMP-forming) (crls-1, O01916); Uncharacterized protein (F13D11.3, Q19388); CDP-diacylglycerol--glycerol-3-phosphate 3-phosphatidyltransferase (pgs-1, Q9BL79); Phosphatidate cytidylyltransferase (cdgs-1, P53439); Putative 1-acyl-sn-glycerol-3-phosphate acyltransferase acl-1 (acl-1, Q93841); Probable glycerol-3-phosphate acyltransferase, mitochondrial (acl-6, Q22949)

Metabolites:
CDP-DG(14:0/18:0); CDP-DG(18:3(6Z,9Z,12Z)/18:3(6Z,9Z,12Z)); CL(14:0/18:0/18:3(6Z,9Z,12Z)/18:3(6Z,9Z,12Z)); Coenzyme A; Cytidine monophosphate; Cytidine triphosphate; Dihydroxyacetone phosphate; Glycerol 3-phosphate; Hydrogen Ion; LPA(14:0/0:0); NAD; NADH; PA(14:0/18:0); PG(14:0/18:0); PGP(14:0/18:0); Phosphate; Pyrophosphate; Stearoyl-CoA; Tetradecanoyl-CoA; Water